Pathway: Fatty acid biosynthesis - Chlamydia trachomatis L2b/Ams1
KEGG pathway ctrm00061
Organism: Chlamydia trachomatis L2b/Ams1 (Prokaryotes > Bacteria > Chlamydiota > Chlamydia)
The steps and any description are KEGG's general ones. This genome's genes are matched to them by orthology.
Class: Metabolism > Lipid metabolism

[Fatty acid biosynthesis, elongation (module M00083, complete in this genome)]
(1) Acetyl-[acyl-carrier protein] + Malonyl-[acyl-carrier protein] => Acetoacetyl-[acp]. Acetyl-[acyl-carrier protein] + Malonyl-[acyl-carrier protein] <=> Acetoacetyl-[acp] + CO2 + Acyl-carrier protein (R04355, EC 2.3.1.179). Catalysed by 3-oxoacyl-[acyl-carrier-protein] synthase II: L2BAMS1_00818.
(2) Acetoacetyl-[acp] <=> (3R)-3-Hydroxybutanoyl-[acyl-carrier protein]. (3R)-3-Hydroxybutanoyl-[acyl-carrier protein] + NADP+ <=> Acetoacetyl-[acp] + NADPH + H+ (R04533, EC 1.1.1.100). Catalysed by 3-oxoacyl-[acyl-carrier protein] reductase: L2BAMS1_00242.
(3) (3R)-3-Hydroxybutanoyl-[acyl-carrier protein] <=> But-2-enoyl-[acyl-carrier protein]. (3R)-3-Hydroxybutanoyl-[acyl-carrier protein] <=> But-2-enoyl-[acyl-carrier protein] + H2O (R04428, EC 4.2.1.59). Catalysed by 3-hydroxyacyl-[acyl-carrier-protein] dehydratase: L2BAMS1_00558.
(4) But-2-enoyl-[acyl-carrier protein] <=> Butyryl-[acp]. Butyryl-[acp] + NAD+ <=> But-2-enoyl-[acyl-carrier protein] + NADH + H+ (R04429, EC 1.3.1.9). Catalysed by enoyl-[acyl-carrier protein] reductase I: L2BAMS1_00105. Alternatively: Butyryl-[acp] + NADP+ <=> But-2-enoyl-[acyl-carrier protein] + NADPH + H+ (R04430, EC 1.3.1.10). Catalysed by enoyl-[acyl-carrier protein] reductase I: L2BAMS1_00105.
(5) Butyryl-[acp] + Malonyl-[acyl-carrier protein] => 3-Oxohexanoyl-[acp]. Butyryl-[acp] + Malonyl-[acyl-carrier protein] <=> 3-Oxohexanoyl-[acp] + CO2 + Acyl-carrier protein (R04952, EC 2.3.1.179). Catalysed by 3-oxoacyl-[acyl-carrier-protein] synthase II: L2BAMS1_00818.
(6) 3-Oxohexanoyl-[acp] <=> (3R)-3-Hydroxyhexanoyl-[acyl-carrier protein]. (3R)-3-Hydroxyhexanoyl-[acyl-carrier protein] + NADP+ <=> 3-Oxohexanoyl-[acp] + NADPH + H+ (R04953, EC 1.1.1.100). Catalysed by 3-oxoacyl-[acyl-carrier protein] reductase: L2BAMS1_00242.
(7) (3R)-3-Hydroxyhexanoyl-[acyl-carrier protein] <=> trans-Hex-2-enoyl-[acp]. (3R)-3-Hydroxyhexanoyl-[acyl-carrier protein] <=> trans-Hex-2-enoyl-[acp] + H2O (R04954, EC 4.2.1.59). Catalysed by 3-hydroxyacyl-[acyl-carrier-protein] dehydratase: L2BAMS1_00558.
(8) trans-Hex-2-enoyl-[acp] <=> Hexanoyl-[acp]. Hexanoyl-[acp] + NAD+ <=> trans-Hex-2-enoyl-[acp] + NADH + H+ (R04955, EC 1.3.1.9). Catalysed by enoyl-[acyl-carrier protein] reductase I: L2BAMS1_00105. Alternatively: Hexanoyl-[acp] + NADP+ <=> trans-Hex-2-enoyl-[acp] + NADPH + H+ (R04956, EC 1.3.1.10). Catalysed by enoyl-[acyl-carrier protein] reductase I: L2BAMS1_00105.
(9) Hexanoyl-[acp] + Malonyl-[acyl-carrier protein] => 3-Oxooctanoyl-[acp]. Hexanoyl-[acp] + Malonyl-[acyl-carrier protein] <=> 3-Oxooctanoyl-[acp] + CO2 + Acyl-carrier protein (R04957, EC 2.3.1.179). Catalysed by 3-oxoacyl-[acyl-carrier-protein] synthase II: L2BAMS1_00818.
(10) 3-Oxooctanoyl-[acp] <=> (3R)-3-Hydroxyoctanoyl-[acyl-carrier protein]. (3R)-3-Hydroxyoctanoyl-[acyl-carrier protein] + NADP+ <=> 3-Oxooctanoyl-[acp] + NADPH + H+ (R04536, EC 1.1.1.100). Catalysed by 3-oxoacyl-[acyl-carrier protein] reductase: L2BAMS1_00242.
(11) (3R)-3-Hydroxyoctanoyl-[acyl-carrier protein] <=> trans-Oct-2-enoyl-[acp]. (3R)-3-Hydroxyoctanoyl-[acyl-carrier protein] <=> trans-Oct-2-enoyl-[acp] + H2O (R04537, EC 4.2.1.59). Catalysed by 3-hydroxyacyl-[acyl-carrier-protein] dehydratase: L2BAMS1_00558.
(12) trans-Oct-2-enoyl-[acp] <=> Octanoyl-[acp]. Octanoyl-[acp] + NAD+ <=> trans-Oct-2-enoyl-[acp] + NADH + H+ (R04958, EC 1.3.1.9). Catalysed by enoyl-[acyl-carrier protein] reductase I: L2BAMS1_00105. Alternatively: Octanoyl-[acp] + NADP+ <=> trans-Oct-2-enoyl-[acp] + NADPH + H+ (R04959, EC 1.3.1.10). Catalysed by enoyl-[acyl-carrier protein] reductase I: L2BAMS1_00105.
(13) Octanoyl-[acp] + Malonyl-[acyl-carrier protein] => 3-Oxodecanoyl-[acp]. Octanoyl-[acp] + Malonyl-[acyl-carrier protein] <=> 3-Oxodecanoyl-[acp] + CO2 + Acyl-carrier protein (R04960, EC 2.3.1.179). Catalysed by 3-oxoacyl-[acyl-carrier-protein] synthase II: L2BAMS1_00818.
(14) 3-Oxodecanoyl-[acp] <=> (3R)-3-Hydroxydecanoyl-[acyl-carrier protein]. (3R)-3-Hydroxydecanoyl-[acyl-carrier protein] + NADP+ <=> 3-Oxodecanoyl-[acp] + NADPH (R04534, EC 1.1.1.100). Catalysed by 3-oxoacyl-[acyl-carrier protein] reductase: L2BAMS1_00242.
(15) (3R)-3-Hydroxydecanoyl-[acyl-carrier protein] <=> trans-Dec-2-enoyl-[acp]. (3R)-3-Hydroxydecanoyl-[acyl-carrier protein] <=> trans-Dec-2-enoyl-[acp] + H2O (R04535, EC 4.2.1.59). Catalysed by 3-hydroxyacyl-[acyl-carrier-protein] dehydratase: L2BAMS1_00558.
(16) trans-Dec-2-enoyl-[acp] <=> Decanoyl-[acp]. Decanoyl-[acp] + NAD+ <=> trans-Dec-2-enoyl-[acp] + NADH + H+ (R04961, EC 1.3.1.9). Catalysed by enoyl-[acyl-carrier protein] reductase I: L2BAMS1_00105. Alternatively: Decanoyl-[acp] + NADP+ <=> trans-Dec-2-enoyl-[acp] + NADPH + H+ (R04962, EC 1.3.1.10). Catalysed by enoyl-[acyl-carrier protein] reductase I: L2BAMS1_00105.
(17) Decanoyl-[acp] + Malonyl-[acyl-carrier protein] => 3-Oxododecanoyl-[acp]. Decanoyl-[acp] + Malonyl-[acyl-carrier protein] <=> 3-Oxododecanoyl-[acp] + CO2 + Acyl-carrier protein (R04963, EC 2.3.1.179). Catalysed by 3-oxoacyl-[acyl-carrier-protein] synthase II: L2BAMS1_00818.
(18) 3-Oxododecanoyl-[acp] <=> (3R)-3-Hydroxydodecanoyl-[acyl-carrier protein]. (3R)-3-Hydroxydodecanoyl-[acyl-carrier protein] + NADP+ <=> 3-Oxododecanoyl-[acp] + NADPH + H+ (R04964, EC 1.1.1.100). Catalysed by 3-oxoacyl-[acyl-carrier protein] reductase: L2BAMS1_00242.
(19) (3R)-3-Hydroxydodecanoyl-[acyl-carrier protein] <=> trans-Dodec-2-enoyl-[acp]. (3R)-3-Hydroxydodecanoyl-[acyl-carrier protein] <=> trans-Dodec-2-enoyl-[acp] + H2O (R04965, EC 4.2.1.59). Catalysed by 3-hydroxyacyl-[acyl-carrier-protein] dehydratase: L2BAMS1_00558.
(20) trans-Dodec-2-enoyl-[acp] <=> Dodecanoyl-[acyl-carrier protein]. Dodecanoyl-[acyl-carrier protein] + NAD+ <=> trans-Dodec-2-enoyl-[acp] + NADH + H+ (R04724, EC 1.3.1.9). Catalysed by enoyl-[acyl-carrier protein] reductase I: L2BAMS1_00105. Alternatively: Dodecanoyl-[acyl-carrier protein] + NADP+ <=> trans-Dodec-2-enoyl-[acp] + NADPH + H+ (R04725, EC 1.3.1.10). Catalysed by enoyl-[acyl-carrier protein] reductase I: L2BAMS1_00105.
(21) Dodecanoyl-[acyl-carrier protein] + Malonyl-[acyl-carrier protein] => 3-Oxotetradecanoyl-[acp]. Dodecanoyl-[acyl-carrier protein] + Malonyl-[acyl-carrier protein] <=> 3-Oxotetradecanoyl-[acp] + CO2 + Acyl-carrier protein (R04726, EC 2.3.1.179). Catalysed by 3-oxoacyl-[acyl-carrier-protein] synthase II: L2BAMS1_00818.
(22) 3-Oxotetradecanoyl-[acp] <=> (3R)-3-Hydroxytetradecanoyl-[acyl-carrier protein]. (3R)-3-Hydroxytetradecanoyl-[acyl-carrier protein] + NADP+ <=> 3-Oxotetradecanoyl-[acp] + NADPH + H+ (R04566, EC 1.1.1.100). Catalysed by 3-oxoacyl-[acyl-carrier protein] reductase: L2BAMS1_00242.
(23) (3R)-3-Hydroxytetradecanoyl-[acyl-carrier protein] <=> trans-Tetradec-2-enoyl-[acp]. (3R)-3-Hydroxytetradecanoyl-[acyl-carrier protein] <=> trans-Tetradec-2-enoyl-[acp] + H2O (R04568, EC 4.2.1.59). Catalysed by 3-hydroxyacyl-[acyl-carrier-protein] dehydratase: L2BAMS1_00558.
(24) trans-Tetradec-2-enoyl-[acp] <=> Tetradecanoyl-[acp]. Tetradecanoyl-[acp] + NAD+ <=> trans-Tetradec-2-enoyl-[acp] + NADH + H+ (R04966, EC 1.3.1.9). Catalysed by enoyl-[acyl-carrier protein] reductase I: L2BAMS1_00105. Alternatively: Tetradecanoyl-[acp] + NADP+ <=> trans-Tetradec-2-enoyl-[acp] + NADPH + H+ (R04967, EC 1.3.1.10). Catalysed by enoyl-[acyl-carrier protein] reductase I: L2BAMS1_00105.
(25) Tetradecanoyl-[acp] + Malonyl-[acyl-carrier protein] => 3-Oxohexadecanoyl-[acp]. Tetradecanoyl-[acp] + Malonyl-[acyl-carrier protein] <=> 3-Oxohexadecanoyl-[acp] + CO2 + Acyl-carrier protein (R04968, EC 2.3.1.179). Catalysed by 3-oxoacyl-[acyl-carrier-protein] synthase II: L2BAMS1_00818.
(26) 3-Oxohexadecanoyl-[acp] <=> (3R)-3-Hydroxypalmitoyl-[acyl-carrier protein]. (3R)-3-Hydroxypalmitoyl-[acyl-carrier protein] + NADP+ <=> 3-Oxohexadecanoyl-[acp] + NADPH + H+ (R04543, EC 1.1.1.100). Catalysed by 3-oxoacyl-[acyl-carrier protein] reductase: L2BAMS1_00242.
(27) (3R)-3-Hydroxypalmitoyl-[acyl-carrier protein] <=> trans-Hexadec-2-enoyl-[acp]. (3R)-3-Hydroxypalmitoyl-[acyl-carrier protein] <=> trans-Hexadec-2-enoyl-[acp] + H2O (R04544, EC 4.2.1.59). Catalysed by 3-hydroxyacyl-[acyl-carrier-protein] dehydratase: L2BAMS1_00558.
(28) trans-Hexadec-2-enoyl-[acp] <=> Hexadecanoyl-[acp]. Hexadecanoyl-[acp] + NAD+ <=> trans-Hexadec-2-enoyl-[acp] + NADH + H+ (R04969, EC 1.3.1.9). Catalysed by enoyl-[acyl-carrier protein] reductase I: L2BAMS1_00105. Alternatively: Hexadecanoyl-[acp] + NADP+ <=> trans-Hexadec-2-enoyl-[acp] + NADPH + H+ (R04970, EC 1.3.1.10). Catalysed by enoyl-[acyl-carrier protein] reductase I: L2BAMS1_00105.

[Fatty acid biosynthesis, initiation (module M00082, complete in this genome)]
(1) Acetyl-CoA <=> Malonyl-CoA. ATP + Acetyl-CoA + HCO3- <=> ADP + Orthophosphate + Malonyl-CoA (R00742, EC 6.4.1.2). Catalysed by acetyl-CoA carboxylase, biotin carboxylase subunit: L2BAMS1_00126; acetyl-CoA carboxylase carboxyl transferase subunit alpha: L2BAMS1_00270; acetyl-CoA carboxylase carboxyl transferase subunit beta: L2BAMS1_00298; acetyl-CoA carboxylase biotin carboxyl carrier protein: L2BAMS1_00125.
(2) Malonyl-CoA => Malonyl-[acyl-carrier protein]. Malonyl-CoA + Acyl-carrier protein <=> CoA + Malonyl-[acyl-carrier protein] (R01626, EC 2.3.1.39). Catalysed by [acyl-carrier-protein] S-malonyltransferase: L2BAMS1_00243.
(3) From the substrate of step 1: Acetyl-CoA => Acetyl-[acyl-carrier protein]. Reaction R01624. No gene is listed for this step.
(4) Acetyl-[acyl-carrier protein] + Malonyl-[acyl-carrier protein] => Acetoacetyl-[acp]. Reaction R04355 (L2BAMS1_00818), as in step 1 of module M00083.
* Alternative to steps 3-4: Acetyl-CoA + Malonyl-[acyl-carrier protein] => Acetoacetyl-[acp]. Acetyl-CoA + Malonyl-[acyl-carrier protein] <=> Acetoacetyl-[acp] + CoA + CO2 (R10707, EC 2.3.1.180). Catalysed by 3-oxoacyl-[acyl-carrier-protein] synthase III: L2BAMS1_00244.

[Further reactions]
* Acyl-[acyl-carrier protein] + Malonyl-[acyl-carrier protein] => 3-Oxoacyl-[acyl-carrier protein]. Acyl-[acyl-carrier protein] + Malonyl-[acyl-carrier protein] <=> 3-Oxoacyl-[acyl-carrier protein] + CO2 + Acyl-carrier protein (R02768, EC 2.3.1.179). Catalysed by 3-oxoacyl-[acyl-carrier-protein] synthase II: L2BAMS1_00818.
* 3-Oxoacyl-[acyl-carrier protein] <=> (3R)-3-Hydroxyacyl-[acyl-carrier protein]. (3R)-3-Hydroxyacyl-[acyl-carrier protein] + NADP+ <=> 3-Oxoacyl-[acyl-carrier protein] + NADPH + H+ (R02767, EC 1.1.1.100). Catalysed by 3-oxoacyl-[acyl-carrier protein] reductase: L2BAMS1_00242.
* (3R)-3-Hydroxyacyl-[acyl-carrier protein] <=> trans-2,3-Dehydroacyl-[acyl-carrier protein]. (3R)-3-Hydroxyacyl-[acyl-carrier protein] <=> trans-2,3-Dehydroacyl-[acyl-carrier protein] + H2O (R10208, EC 4.2.1.59). Catalysed by 3-hydroxyacyl-[acyl-carrier-protein] dehydratase: L2BAMS1_00558.
* trans-2,3-Dehydroacyl-[acyl-carrier protein] <=> Acyl-[acyl-carrier protein]. Acyl-[acyl-carrier protein] + NAD+ <=> trans-2,3-Dehydroacyl-[acyl-carrier protein] + NADH + H+ (R01403, EC 1.3.1.9). Catalysed by enoyl-[acyl-carrier protein] reductase I: L2BAMS1_00105.
* trans-2,3-Dehydroacyl-[acyl-carrier protein] <=> Acyl-[acyl-carrier protein]. Acyl-[acyl-carrier protein] + NADP+ <=> trans-2,3-Dehydroacyl-[acyl-carrier protein] + NADPH + H+ (R01404, EC 1.3.1.10). Catalysed by enoyl-[acyl-carrier protein] reductase I: L2BAMS1_00105.
* Hexadecanoyl-[acp] + Malonyl-[acyl-carrier protein] => 3-Oxostearoyl-[acp]. Hexadecanoyl-[acp] + Malonyl-[acyl-carrier protein] <=> 3-Oxostearoyl-[acp] + Acyl-carrier protein + CO2 (R07762, EC 2.3.1.179). Catalysed by 3-oxoacyl-[acyl-carrier-protein] synthase II: L2BAMS1_00818.
* 3-Oxostearoyl-[acp] <=> (3R)-3-Hydroxyoctadecanoyl-[acyl-carrier protein]. 3-Oxostearoyl-[acp] + NADPH + H+ <=> (3R)-3-Hydroxyoctadecanoyl-[acyl-carrier protein] + NADP+ (R07763, EC 1.1.1.100). Catalysed by 3-oxoacyl-[acyl-carrier protein] reductase: L2BAMS1_00242.
* (3R)-3-Hydroxyoctadecanoyl-[acyl-carrier protein] <=> (2E)-Octadecenoyl-[acp]. (3R)-3-Hydroxyoctadecanoyl-[acyl-carrier protein] <=> (2E)-Octadecenoyl-[acp] + H2O (R07764, EC 2.3.1.-, 4.2.1.-). Catalysed by 3-hydroxyacyl-[acyl-carrier-protein] dehydratase: L2BAMS1_00558.
* (2E)-Octadecenoyl-[acp] <=> Octadecanoyl-[acyl-carrier protein]. (2E)-Octadecenoyl-[acp] + NADH + H+ <=> Octadecanoyl-[acyl-carrier protein] + NAD+ (R07765, EC 1.3.1.9). Catalysed by enoyl-[acyl-carrier protein] reductase I: L2BAMS1_00105.

[Other genes on the map]
* L2BAMS1_00241: acyl carrier protein [K02078]

[Compounds on the reference map, across all species]
Acetyl-CoA; Malonyl-CoA; Palmitoyl-CoA; Acyl-[acyl-carrier protein]; Acyl-carrier protein; Hexadecanoic acid; Malonate; Long-chain fatty acid; 3-Oxoacyl-[acyl-carrier protein]; trans-2,3-Dehydroacyl-[acyl-carrier protein]; (9Z)-Octadecenoic acid; Oleoyl-[acyl-carrier protein]; Malonyl-[acyl-carrier protein]; (3R)-3-Hydroxyacyl-[acyl-carrier protein]; Octadecanoic acid; Decanoic acid; Dodecanoic acid; Long-chain acyl-CoA; Acetyl-[acyl-carrier protein]; Octadecanoyl-[acyl-carrier protein]; cis-Dec-3-enoyl-[acp]; But-2-enoyl-[acyl-carrier protein]; (3R)-3-Hydroxybutanoyl-[acyl-carrier protein]; (3R)-3-Hydroxydecanoyl-[acyl-carrier protein]; (3R)-3-Hydroxyoctanoyl-[acyl-carrier protein]; (3R)-3-Hydroxypalmitoyl-[acyl-carrier protein]; (3R)-3-Hydroxytetradecanoyl-[acyl-carrier protein]; Dodecanoyl-[acyl-carrier protein]; Acetoacetyl-[acp]; Butyryl-[acp]; 3-Oxohexanoyl-[acp]; (3R)-3-Hydroxyhexanoyl-[acyl-carrier protein]; trans-Hex-2-enoyl-[acp]; Hexanoyl-[acp]; 3-Oxooctanoyl-[acp]; trans-Oct-2-enoyl-[acp]; Octanoyl-[acp]; 3-Oxodecanoyl-[acp]; trans-Dec-2-enoyl-[acp]; Decanoyl-[acp]; 3-Oxododecanoyl-[acp]; (3R)-3-Hydroxydodecanoyl-[acyl-carrier protein]; trans-Dodec-2-enoyl-[acp]; 3-Oxotetradecanoyl-[acp]; trans-Tetradec-2-enoyl-[acp]; Tetradecanoyl-[acp]; 3-Oxohexadecanoyl-[acp]; trans-Hexadec-2-enoyl-[acp]; Hexadecanoyl-[acp]; Octanoic acid; Tetradecanoic acid; (9Z)-Hexadecenoic acid; 3-Oxostearoyl-[acp]; (3R)-3-Hydroxyoctadecanoyl-[acyl-carrier protein]; (2E)-Octadecenoyl-[acp]; Hexadecenoyl-[acyl-carrier protein]; Long-chain acyl-[acyl-carrier protein]; n-7 Unsaturated acyl-[acyl-carrier protein]

[Modules complete in this genome]
* Fatty acid biosynthesis, initiation (M00082)
* Fatty acid biosynthesis, elongation (M00083)

[Related pathways]
* Citrate cycle (TCA cycle); Mycolic acid biosynthesis; Glycerolipid metabolism; Glycerophospholipid metabolism; Pyruvate metabolism; Lipoic acid metabolism
